Methane metabolism in Campylobacter fetus subsp. fetus 82-40
Subsystem of 360106.6 (emmamglass/PATHGENN), a genome-scale metabolic model of Campylobacter fetus subsp. fetus 82-40. It holds 5 reactions and 7 genes.
The model file names no subsystems; reactions are grouped by the subsystem or pathway that their identifiers have in BiGG, VMH, KEGG or MetaCyc, so a group may be only a fragment of its pathway.
Identifiers like cff:CFF8240_1141 are KEGG genes, often of other species, which seem to stand in for this genome's matching genes.

- H4MPT + L-Serine ⇌ 5,10-Methylenetetrahydromethanopterin + H2O + Glycine in the cytosol. 5,10-methylenetetrahydromethanopterin:glycine hydroxymethyltransferase (EC 2.1.2.-, 2.1.2.1), encoded by cff:CFF8240_1141.
- NADP + Formate → NADPH + CO2 in the cytosol. Formate dehydrogenase (NADP+) (EC 1.17.1.10, 1.2.1.43), encoded by gsb:GSUB_01600.
- CO2 + 3 H+ + Reducedferredoxin ⇌ H2O + CO + Oxidizedferredoxin in the cytosol. carbon-monoxide,water:ferredoxin oxidoreductase (EC 1.2.7.4), encoded by mel:Metbo_0485 or dvm:DvMF_3187 or dto:TOL2_C04240.
- Glycerone-phosphate + Glyceraldehyde3-phosphate ⇌ D-fructose-1,6-bisphosphate in the cytosol. Fructose-Bisphosphate Aldolase, Putative (EC 4.1.2.13), encoded by cff:CFF8240_0515.
- H2O + D-fructose-1,6-bisphosphate ⇌ Phosphate + D-fructose-6-phosphate in the cytosol. Fructose-1,6-Bisphosphatase, Putative / D-Fructose-1,6-Bisphosphate 1-Phosphohydrolase, Putative / Fbpase, Putative (EC 3.1.3.11), encoded by cff:CFF8240_0794.